beta-Alanine metabolism in Coxiella burnetii RSA 331
Subsystem of 360115.5 (emmamglass/PATHGENN), a genome-scale metabolic model of Coxiella burnetii RSA 331. It holds 5 reactions and 6 genes.
The model file names no subsystems; reactions are grouped by the subsystem or pathway that their identifiers have in BiGG, VMH, KEGG or MetaCyc, so a group may be only a fragment of its pathway.
The model names genes by KEGG entries, such as cbs:COXBURSA331_A0690. These are probably homologs, not this organism's own genes.

1. 3-Hydroxypropionyl-CoA hydro-lyase, EC 4.2.1.116, 4.2.1.17
   3-Hydroxypropanoyl-CoA ⇌ Acrylyl-CoA + H2O  (cytosol)
   Genes: cbs:COXBURSA331_A0690 or tmc:LMI_2021

2. 3-Oxopropanoate:NAD+ oxidoreductase (decarboxylating,, EC 1.2.1.18, 1.2.1.27
   3-Oxopropanoate + NAD + CoA ⇌ NADH + CO2 + Acetyl-CoA  (cytosol)
   Genes: cbu:CBU_0927 or cbd:CBUD_1147

3. 3-Oxopropanoate:NADP+ oxidoreductase (decarboxylating,, EC 1.2.1.18
   NADP + CoA + 3-Oxopropanoate ⇌ NADPH + CO2 + Acetyl-CoA  (cytosol)
   Genes: cbu:CBU_0927 or cbd:CBUD_1147

4. L-Aspartate 1-Carboxy-Lyase (Beta-Alanine-Forming), EC 4.1.1.11, 4.1.1.15
   L-Aspartate + H+ → beta-Alanine + CO2  (cytosol)
   Genes: cbu:CBU_0422

5. Pantoate:Beta-Alanine Ligase (Amp-Forming), EC 6.3.2.1
   beta-Alanine + Pantoate + ATP → PAN + PPi + AMP + 2 H+  (cytosol)
   Genes: cbu:CBU_0423

Genes: cbs:COXBURSA331_A0690, tmc:LMI_2021, cbu:CBU_0423, cbu:CBU_0927, cbd:CBUD_1147, cbu:CBU_0422